2702.493 (emmamglass/bacterialvaginosis_interactions): genome-scale metabolic model of Gardnerella vaginalis
File 2702.493.sbml in the GitHub repository emmamglass/bacterialvaginosis_interactions.

The model has 710 reactions, 785 metabolites and 332 genes. Metabolites by compartment: cytosol 721, extracellular 64.
The model file names no subsystems; reactions are grouped by the subsystem or pathway that their identifiers have in BiGG, VMH, KEGG or MetaCyc, so a group may be only a fragment of its pathway.

Subsystems (reactions, genes):
- Reactions with no subsystem: 98, 36
- Exchange and demand reactions: 65, 0
- Transport: 57, 0
- Purine metabolism: 55, 48
- Fatty acid biosynthesis: 34, 5
- Pyrimidine metabolism: 28, 32
- Metabolism of xenobiotics by cytochrome P450: 20, 2
- Glycolysis / Gluconeogenesis: 17, 22
- Cysteine and methionine metabolism: 15, 14
- One carbon pool by folate: 14, 9
- Phenylalanine, tyrosine and tryptophan biosynthesis: 14, 14
- Arginine and proline metabolism: 13, 10
- Glycine, serine and threonine metabolism: 11, 12
- Pentose phosphate pathway: 10, 12
- Starch and sucrose metabolism: 10, 12
- Alanine, aspartate and glutamate metabolism: 10, 13
- Amino sugar and nucleotide sugar metabolism: 9, 6
- Nicotinate and nicotinamide metabolism: 8, 10
- Phenylalanine metabolism: 8, 7
- Pantothenate and CoA biosynthesis: 8, 5
- Peptidoglycan biosynthesis: 8, 6
- Folate biosynthesis: 8, 4
- Porphyrin and chlorophyll metabolism: 8, 8
- Ubiquinone and other terpenoid-quinone biosynthesis: 7, 4
- Terpenoid backbone biosynthesis: 7, 5
- Glycerophospholipid metabolism: 7, 5
- Thiamine metabolism: 6, 4
- Drug metabolism - other enzymes: 6, 6
- Fructose and mannose metabolism: 6, 7
- Galactose metabolism: 5, 8
- Propanoate metabolism: 5, 6
- Selenocompound metabolism: 4, 8
- Pyruvate metabolism: 4, 4
- Glycerolipid metabolism: 4, 6
- Riboflavin metabolism: 4, 3
- Valine, leucine and isoleucine degradation: 4, 3
- Aminobenzoate degradation: 4, 2
- Drug metabolism - cytochrome P450: 4, 2
- Sphingolipid metabolism: 3, 3
- Tyrosine metabolism: 3, 4
- Lysine biosynthesis: 3, 6
- D-Glutamine and D-glutamate metabolism: 3, 4
- Glyoxylate and dicarboxylate metabolism: 3, 4
- Streptomycin biosynthesis: 3, 3
- Valine, leucine and isoleucine biosynthesis: 3, 3
- Methane metabolism: 3, 3
- Taurine and hypotaurine metabolism: 3, 2
- Vitamin B6 metabolism: 3, 2
- Nitrogen metabolism: 2, 4
- Citrate cycle (TCA cycle): 2, 3
- Tryptophan metabolism: 2, 2
- D-Alanine metabolism: 2, 3
- Carbon fixation in photosynthetic organisms: 2, 2
- Chloroalkane and chloroalkene degradation: 2, 3
- Naphthalene degradation: 2, 2
- Fatty Acid Degradation: 2, 3
- Butanoate metabolism: 2, 2
- Pentose and glucuronate interconversions: 2, 3
- Cyanoamino acid metabolism: 2, 1
- Inositol phosphate metabolism: 2, 1
- Glutathione metabolism: 2, 1
- Aminoacyl-tRNA biosynthesis: 2, 1
- Biotin metabolism: 2, 2
- archaetidylserine and archaetidylethanolamine biosynthesis: 2, 0
- pyoverdine I biosynthesis: 2, 0
- hypotaurine degradation: 2, 0
- lactose degradation II: 1, 2
- molybdenum cofactor biosynthesis: 1, 2
- N-Glycan biosynthesis: 1, 2
- Histidine metabolism: 1, 1
- S-methyl-5'-thioadenosine degradation III: 1, 1
- cyanate degradation: 1, 1
- Ascorbate and aldarate metabolism: 1, 1
- Styrene degradation: 1, 1
- Retinol metabolism: 1, 1
- Glycosphingolipid biosynthesis - ganglio series: 1, 1
- Fatty acid elongation: 1, 1
- enterobacterial common antigen biosynthesis: 1, 1
- Limonene and pinene degradation: 1, 1
- Caprolactam degradation: 1, 1
- Sulfur metabolism: 1, 1
- Phenylpropanoid biosynthesis: 1, 1
- Synthesis and degradation of ketone bodies: 1, 1
- Butirosin and neomycin biosynthesis: 1, 1
- superpathway of seleno-compound metabolism: 1, 1
- pyridoxal 5'-phosphate biosynthesis II: 1, 0
- Stilbenoid, diarylheptanoid and gingerol biosynthesis: 1, 0
- poly(ribitol phosphate) wall teichoic acid biosynthesis I (B. subtilis): 1, 0
- assimilatory sulfate reduction II: 1, 0
- Toluene degradation: 1, 0
- superpathway of phospholipid biosynthesis I (bacteria): 1, 0
- Flavonoid biosynthesis: 1, 0
- Benzoate degradation: 1, 0
- 4-aminophenol degradation: 1, 0
- superpathway of ergosterol biosynthesis I: 1, 0
- cellulose degradation I (cellulosome): 1, 0
- resveratrol degradation: 1, 0
- L-proline biosynthesis II (from arginine): 1, 0
- indole-3-acetate degradation: 1, 0
- sphingolipid recycling and degradation (yeast): 1, 0
- L-methionine biosynthesis IV (archaea): 1, 0
- hydrogen sulfide biosynthesis I: 1, 0
- iron reduction and absorption: 1, 0
- 1,3-propanediol biosynthesis (engineered): 1, 0
- hydrogen production I: 1, 0

Biomass reaction Biomass Reaction: 0.4 Protein biosynthesis + 0.15 RNA transcription + 0.05 DNA replication + 0.05 Lipid + 0.2 Cell Wall polymer + 0.2 Cofactor Pool + 20 H2O + 20 ATP => Biomass + 20 ADP + 20 Phosphate